Phenylalanine metabolism in Paracoccus denitrificans
Subsystem of Paracoccus_seperateNitrification_completeMedia (Riemer1818/cattlelyst_models_2021), a genome-scale metabolic model of Paracoccus denitrificans. It holds 6 reactions and 14 genes.
The model file names no subsystems; reactions are grouped by the subsystem or pathway that their identifiers have in BiGG, VMH, KEGG or MetaCyc, so a group may be only a fragment of its pathway.

1. 2-phenylacetamide amidohydrolase (rxn01843_c0), EC 3.5.1.4
   H2O + H+ + 2-Phenylacetamide <-> NH3 + PACT  (cytosol_0)
   Genes: fig|266.10.peg.2293 or fig|266.10.peg.3824

2. (S)-3-hydroxyacyl-CoA:NAD+ oxidoreductase (rxn04750_c0), EC 1.1.1.157, 1.1.1.35
   NAD + 4 H+ + (3S)-3-Hydroxyadipyl-CoA <-> NADH + 3-Oxoadipyl-CoA  (cytosol_0)
   Genes: ((fig|266.10.peg.4599 or fig|266.10.peg.3751 or fig|266.10.peg.661 or fig|266.10.peg.3712 or fig|266.10.peg.2924 or fig|266.10.peg.1267) and fig|266.10.peg.3712) or fig|266.10.peg.1267 or fig|266.10.peg.3751 or fig|266.10.peg.661 or fig|266.10.peg.3712 or fig|266.10.peg.2924 or fig|266.10.peg.4599

3. L phenylalanine ammonia lyase trans cinnamate forming (rxn00495_c0), EC 4.3.1.24, 4.3.1.25, 4.3.1.5
   L-Phenylalanine <-> NH3 + (E)-Cinnamate  (cytosol_0)
   Genes: fig|266.10.peg.4261

4. 2-oxopent-4-enoate hydratase (rxn01893_c0), EC 4.2.1.80
   H2O + Oxopent-4-enoate -> 4-Hydroxy-2-oxovalerate  (cytosol_0)
   Genes: fig|266.10.peg.662

5. L-Phenylalanine:2-oxoglutarate aminotransferase (rxn00493_c0), EC 2.6.1.1, 2.6.1.5, 2.6.1.57
   2-Oxoglutarate + L-Phenylalanine <-> L-Glutamate + Phenylpyruvate  (cytosol_0)
   Genes: fig|266.10.peg.4176 or (fig|266.10.peg.1831 and fig|266.10.peg.4198) or fig|266.10.peg.4198

6. Phenylpyruvate:oxygen oxidoreductase (hydroxylating,decarboxylating) (rxn00999_c0), EC 1.13.11.27
   O2 + Phenylpyruvate -> CO2 + 2-Hydroxyphenylacetate  (cytosol_0)
   Genes: fig|266.10.peg.3934 or fig|266.10.peg.3934